Sulfur cycle - Candidatus Mycobacterium methanotrophicum
KEGG pathway mmeh01320
Organism: Candidatus Mycobacterium methanotrophicum (Prokaryotes > Bacteria > Actinomycetota > Mycobacterium)
Projected from a reference pathway through KEGG orthologs, so not all of it need apply to this organism.
Only part of this genome's gene assignments is listed here.
Class: Pathway map

Assimilatory sulfate reduction, sulfate => H2S (module M00176, complete in this genome):
1. Sulfate => Adenylyl sulfate. ATP + Sulfate <=> Diphosphate + Adenylyl sulfate (R00529, EC 2.7.7.4). Catalysed by bifunctional enzyme CysN/CysC: cysC (M5I08_14780); sulfate adenylyltransferase subunit 2: M5I08_11885, cysD (M5I08_14785); sulfate adenylyltransferase: sat (M5I08_12265).
2. Adenylyl sulfate => 3'-Phosphoadenylyl sulfate. ATP + Adenylyl sulfate <=> ADP + 3'-Phosphoadenylyl sulfate (R00509, EC 2.7.1.25). Catalysed by bifunctional enzyme CysN/CysC: cysC.
3. 3'-Phosphoadenylyl sulfate => Sulfite. Thioredoxin + 3'-Phosphoadenylyl sulfate <=> Thioredoxin disulfide + Sulfite + Adenosine 3',5'-bisphosphate (R02021, EC 1.8.4.8). Catalysed by phosphoadenosine phosphosulfate reductase: M5I08_09380, M5I08_12280.
4. Sulfite => Hydrogen sulfide. Reaction R00858 or R00859.

Further reactions:
Hydrogen sulfide => L-Cysteine. O-Acetyl-L-serine + Hydrogen sulfide <=> L-Cysteine + Acetate (R00897, EC 2.5.1.47). Catalysed by cysteine synthase: cysK (M5I08_11810).

Modules complete in this genome:
Cysteine biosynthesis, serine => cysteine (M00021)
Assimilatory sulfate reduction, sulfate => H2S (M00176)
